Galactose metabolism in an organism or community that the file does not name
Subsystem of SRR9205866.asm1 (Gibbons-Lab/2021_microbiome_course_data), a genome-scale metabolic model of an organism or community that the file does not name. It holds 5 reactions and 5 genes.
The model file names no subsystems; reactions are grouped by the subsystem or pathway that their identifiers have in BiGG, VMH, KEGG or MetaCyc, so a group may be only a fragment of its pathway.

1. Galactose-6-phosphate isomerase
   D-Galactose 6-phosphate ⇌ D-Tagatose 6-phosphate  (cytosol)
   Genes: k141_64_17

2. CT6PT
   CTP + D-Tagatose 6-phosphate → CDP + H+ + D-Tagatose 1,6-biphosphate  (cytosol)
   Genes: k141_59_236

3. UT6PT
   D-Tagatose 6-phosphate + UTP → H+ + D-Tagatose 1,6-biphosphate + UDP  (cytosol)
   Genes: k141_59_236

4. Aldose 1-epimerase (galactose), EC 5.1.3.3
   Beta D-Galactose → D-Galactose  (cytosol)
   Genes: k141_64_7 or k141_68_180

5. Raffinose galactohydrolase, EC 3.2.1.22
   H2O + Raffinose → D-Galactose + Sucrose  (cytosol)
   Genes: k141_94_101

Genes: k141_59_236, k141_64_17, k141_64_7, k141_68_180, k141_94_101